One subsystem of genome6 (anttonalberdi/metadeep), a genome-scale metabolic model of an organism or community that the file does not name: 4 reactions and 3 genes.
The model file names no subsystems; reactions are grouped by the subsystem or pathway that their identifiers have in BiGG, VMH, KEGG or MetaCyc, so a group may be only a fragment of its pathway.

reaction | equation | compartment | EC | gene rule | PMID
phosphopantothenoylcysteine synthetase | (R)-4'-phosphopantothenate + L-cysteine + CTP -> (R)-4'-phosphopantothenoyl-L-cysteine + diphosphate + CMP + H+ | cytosol | - | NODE_5_length_178483_cov_27.003492_11 | -
4'-phosphopantothenoylcysteine decarboxylase | H+ + (R)-4'-phosphopantothenoyl-L-cysteine -> 4'-phosphopantetheine + CO2 | cytosol | - | NODE_5_length_178483_cov_27.003492_11 | -
pantetheine-phosphate adenylyltransferase | H+ + 4'-phosphopantetheine + ATP -> 3'-dephospho-CoA + diphosphate | cytosol | - | NODE_12_length_154664_cov_30.010459_67 | -
dephospho-CoA kinase | 3'-dephospho-CoA + ATP -> CoA + ADP + H+ | cytosol | - | NODE_5_length_178483_cov_27.003492_87 | -

Subsystem: coenzyme A biosynthesis I (prokaryotic)